KBase model GCF_000018145.1: Valine, leucine and isoleucine degradation
Organism: Dinoroseobacter shibae DFL 12 = DSM 16493
25 reactions and 28 genes.
The model file names no subsystems; reactions are grouped by the subsystem or pathway that their identifiers have in BiGG, VMH, KEGG or MetaCyc, so a group may be only a fragment of its pathway.

- ATP + Propionyl-CoA + H2CO3 → ADP + Phosphate + H+ + D-methylmalonyl-CoA in the cytosol. Propanoyl-CoA:carbon-dioxide ligase (ADP-forming) (EC 6.4.1.3), encoded by DSHI_RS03700 or DSHI_RS03675.
- L-methylmalonyl-CoA ⇌ D-methylmalonyl-CoA in the cytosol. Methylmalonyl-CoA epimerase (EC 5.1.99.1), encoded by DSHI_RS03705 and DSHI_RS13350.
- NAD + 2-methyl-3-hydroxy-butyryl-CoA ⇌ NADH + H+ + 2-Methylacetoacetyl-CoA in the cytosol. (2S,3S)-3-hydroxy-2-methylbutanoyl-CoA:NAD+ oxidoreductase (EC 1.1.1.178, 1.1.1.35), encoded by DSHI_RS14340 and DSHI_RS04275 and DSHI_RS08650.
- Acetyl-CoA + Propionyl-CoA ⇌ CoA + 2-Methylacetoacetyl-CoA in the cytosol. acetyl-CoA:propanoyl-CoA 2-C-acetyltransferase (EC 2.3.1.16, 2.3.1.9), encoded by DSHI_RS04280 and DSHI_RS00355 and DSHI_RS16885.
- Dihydrolipoamide + Isobutyryl-CoA ⇌ CoA + S-(2-Methylpropionyl)-dihydrolipoamide in the cytosol. 2-methylpropanoyl-CoA:enzyme N6-(dihydrolipoyl)lysine S-(2-methylpropanoyl)transferase (EC 2.3.1.168), encoded by DSHI_RS02715.
- Lipoamide + 2-Methyl-1-hydroxypropyl-TPP ⇌ TPP + S-(2-Methylpropionyl)-dihydrolipoamide in the cytosol. rxn07431 (EC 1.2.4.4), encoded by DSHI_RS13045.
- TPP + H+ + 3MOP → CO2 + 2-Methyl-1-hydroxybutyl-TPP in the cytosol. rxn07434 (EC 1.2.4.4), encoded by DSHI_RS13045.
- Lipoamide + 2-Methyl-1-hydroxybutyl-TPP ⇌ TPP + S-(2-Methylbutanoyl)-dihydrolipoamide-E in the cytosol. rxn07435 (EC 1.2.4.4), encoded by DSHI_RS13045.
- Lipoamide + 3-Methyl-1-hydroxybutyl-TPP ⇌ TPP + S-(3-Methylbutanoyl)-dihydrolipoamide-E in the cytosol. rxn07433 (EC 1.2.4.4), encoded by DSHI_RS13045.
- TPP + H+ + 3-Methyl-2-oxobutanoate → CO2 + 2-Methyl-1-hydroxypropyl-TPP in the cytosol. rxn07430 (EC 1.2.4.4), encoded by DSHI_RS13045.
- TPP + H+ + 4MOP ⇌ CO2 + 3-Methyl-1-hydroxybutyl-TPP in the cytosol. rxn07432 (EC 1.2.4.4), encoded by DSHI_RS13045.
- Dihydrolipoamide + Isovaleryl-CoA ⇌ CoA + S-(3-Methylbutanoyl)-dihydrolipoamide-E in the cytosol. 3-methylbutanoyl-CoA:enzyme N6-(dihydrolipoyl)lysine S-(3-methylbutanoyl)transferase (EC 2.3.1.168), encoded by DSHI_RS02715.
- Dihydrolipoamide + 2-Methylbutyryl-CoA ⇌ CoA + S-(2-Methylbutanoyl)-dihydrolipoamide-E in the cytosol. (S)-2-methylbutanoyl-CoA:enzyme N6-(dihydrolipoyl)lysine S-(2-methylbutanoyl)transferase (EC 2.3.1.168), encoded by DSHI_RS02715.
- HMG-CoA ⇌ H2O + 3-Methylglutaconyl-CoA in the cytosol. (S)-3-Hydroxy-3-methylglutaryl-CoA hydro-lyase (trans-3-methylglutaconyl-CoA-forming) (EC 4.2.1.18), encoded by DSHI_RS06645.
- ATP + H2CO3 + Dimethylacryloyl-CoA ⇌ ADP + Phosphate + H+ + 3-Methylglutaconyl-CoA in the cytosol. 3-Methylcrotonoyl-CoA:carbon-dioxide ligase (ADP-forming) (EC 6.4.1.4), encoded by DSHI_RS06630 or DSHI_RS06625.
- 2-Oxoglutarate + L-Isoleucine ⇌ L-Glutamate + 3MOP in the cytosol. L-Isoleucine:2-oxoglutarate aminotransferase (EC 2.6.1.42), encoded by DSHI_RS14400 and DSHI_RS16730 and DSHI_RS21105.
- 2-Oxoglutarate + L-Valine ⇌ L-Glutamate + 3-Methyl-2-oxobutanoate in the cytosol. L-Valine:2-oxoglutarate aminotransferase (EC 2.6.1.42, 2.6.1.6), encoded by DSHI_RS14400 and DSHI_RS16730 and DSHI_RS21105.
- 2-Oxoglutarate + L-Leucine ⇌ L-Glutamate + 4MOP in the cytosol. L-Leucine:2-oxoglutarate aminotransferase (EC 2.6.1.42, 2.6.1.6, 2.6.1.67), encoded by DSHI_RS14400 and DSHI_RS16730 and DSHI_RS21105.
- H2O + Methacrylyl-CoA ⇌ (S)-3-Hydroxyisobutyryl-CoA in the cytosol. (S)-3-Hydroxyisobutyryl-CoA hydro-lyase (EC 4.2.1.17), encoded by DSHI_RS08160 and DSHI_RS17075 and DSHI_RS16870 and DSHI_RS08925.
- H2O + (S)-3-Hydroxyisobutyryl-CoA → CoA + H+ + 3-Hydroxyisobutyrate in the cytosol. (S)-3-Hydroxyisobutyryl-CoA hydrolase (EC 3.1.2.4), encoded by DSHI_RS08915.
- 2-methyl-3-hydroxy-butyryl-CoA ⇌ H2O + Tiglyl-CoA in the cytosol. (2S,3S)-3-Hydroxy-2-methylbutanoyl-CoA hydro-liase (EC 4.2.1.17), encoded by (DSHI_RS08160 and DSHI_RS17075 and DSHI_RS16870 and DSHI_RS08925) or DSHI_RS04275.
- FADH2 + Tiglyl-CoA → FAD + H+ + 2-Methylbutyryl-CoA in the cytosol. Branched-chain acyl-CoA dehydrogenase (EC 1.3.99.12), encoded by DSHI_RS08910 and DSHI_RS13210.
- FADH2 + Dimethylacryloyl-CoA → FAD + H+ + Isovaleryl-CoA in the cytosol. 3-Methylbutanoyl-CoA:(acceptor) 2,3-oxidoreductase (EC 1.3.8.4, 1.3.99.10, 1.3.99.3), encoded by DSHI_RS06610.
- L-Alanine + 3-Oxo-2-methylpropanoate ⇌ Pyruvate + L-3-Amino-isobutyrate in the cytosol. L-Alanine:3-oxopropanoate aminotransferase (EC 2.6.1.18), encoded by DSHI_RS06955.
- L-methylmalonyl-CoA ⇌ Succinyl-CoA in the cytosol. (R)-Methylmalonyl-CoA CoA-carbonylmutase (EC 5.4.99.2), encoded by DSHI_RS03715.

Genes: DSHI_RS13045, DSHI_RS08915, DSHI_RS08910, DSHI_RS13210, DSHI_RS03700, DSHI_RS03675, DSHI_RS14340, DSHI_RS04275, DSHI_RS08650, DSHI_RS02715, DSHI_RS06645, DSHI_RS14400, DSHI_RS16730, DSHI_RS21105, DSHI_RS08160, DSHI_RS17075, DSHI_RS16870, DSHI_RS08925, DSHI_RS03705, DSHI_RS13350, DSHI_RS06610, DSHI_RS06955, DSHI_RS03715, DSHI_RS06630, DSHI_RS06625, DSHI_RS04280, DSHI_RS00355, DSHI_RS16885